One subsystem of 2702.177 (emmamglass/bacterialvaginosis_interactions), a genome-scale metabolic model of Gardnerella vaginalis: 3 reactions and 4 genes.
The model file names no subsystems; reactions are grouped by the subsystem or pathway that their identifiers have in BiGG, VMH, KEGG or MetaCyc, so a group may be only a fragment of its pathway.
Gene identifiers with a prefix, such as gva:HMPREF0424_0440, appear to be sequence matches in KEGG and can belong to other species.

- L-Glutamate <=> D-Glutamate in the cytosol. Glutamate Racemase (EC 5.1.1.3), encoded by gva:HMPREF0424_0440.
- UDP-N-acetylmuramoyl-L-alanine + ATP + D-Glutamate => UDP-N-acetylmuramoyl-L-alanyl-D-glutamate + ADP + Phosphate + H+ in the cytosol. UDP-N-acetylmuramoyl-L-alanine:D-glutamate ligase(ADP-forming) (EC 6.3.2.9), encoded by tgr:Tgr7_0767 or gva:HMPREF0424_1103.
- ATP + L-Alanine + UDP-MurNAc => UDP-N-acetylmuramoyl-L-alanine + ADP + Phosphate + H+ in the cytosol. UDP-N-acetylmuramate:L-alanine ligase (ADP-forming) (EC 6.3.2.8), encoded by gva:HMPREF0424_1100.

Genes: gva:HMPREF0424_0440, gva:HMPREF0424_1100, tgr:Tgr7_0767, gva:HMPREF0424_1103

Subsystem: D-Glutamine and D-glutamate metabolism